Porphyrin and chlorophyll metabolism in Bacteroidales bacterium UBA1180
Subsystem of 1950381.0 (lanl/friendlyNets), a genome-scale metabolic model of Bacteroidales bacterium UBA1180. It holds 15 reactions and 2 genes.
The model file names no subsystems; reactions are grouped by the subsystem or pathway that their identifiers have in BiGG, VMH, KEGG or MetaCyc, so a group may be only a fragment of its pathway.

reaction | equation | compartment | EC | gene rule | PMID
rxn03535_c0: ATP:cob(I)yrinic acid-a,c-diamide Cobeta-adenosyltransferase | Cob(I)yrinate diamide + ATP + H+ → Triphosphate + Adenosyl cobyrinate diamide | cytosol | 2.5.1.17 | MDA3821715.1 | -
rxn06937_c0: L-Glutamate:tRNA(Glu) ligase (AMP-forming) | tRNA-Glu + ATP + L-Glutamate → L-Glutamyl-tRNA-Glu + PPi + AMP + H+ | cytosol | 6.1.1.17, 6.1.1.24 | MDA3822077.1 | -
rxn05029_c0: ATP:cobinamide Cobeta-adenosyltransferase | Cobinamide + ATP + H+ → Adenosyl cobinamide + Triphosphate | cytosol | 2.5.1.17 | MDA3821715.1 | -
rxn03536_c0: Adenosyl cobinamide kinase | ATP + Adenosyl cobinamide → Adenosyl cobinamide phosphate + ADP + H+ | cytosol | 2.7.1.156 | - | -
rxn03537_c0: Adenosyl cobinamide phosphate guanyltransferase | GTP + Adenosyl cobinamide phosphate → Adenosylcobinamide-GDP + PPi + H+ | cytosol | 2.7.7.62 | - | -
rxn03538_c0: Adenosylcobalamin 5'-phosphate synthase | alpha-Ribazole + Adenosylcobinamide-GDP → H+ + GMP + Calomide | cytosol | 2.7.8.26 | - | -
rxn01084_c0: ATP:cob(I)alamin Co-beta-adenosyltransferase | ATP + Cbl → Calomide + Triphosphate | cytosol | 2.5.1.17 | MDA3821715.1 | -
rxn00029_c0: 5-aminolevulinate hydro-lyase (adding 5-aminolevulinate and cyclizing; porphobilinogen-forming) | 2 5-Aminolevulinate → 2 H2O + H+ + Porphobilinogen | cytosol | 4.2.1.24 | - | -
rxn00060_c0: porphobilinogen:(4-[2-carboxyethyl]-3-[carboxymethyl]pyrrol-2-yl)methyltransferase (hydrolysing) | 4 Porphobilinogen + H2O → Hydroxymethylbilane + 4 NH3 | cytosol | 2.5.1.61, 4.3.1.8 | - | -
rxn02264_c0: Hydroxymethylbilane hydro-lyase(cyclizing) | Hydroxymethylbilane → UroporphyrinogenIII + H2O | cytosol | 4.2.1.75 | - | -
rxn02287_c0: S-Adenosyl-L-methionine:uroporphyrin-III C-methyltransferase | 2 S-Adenosyl-L-methionine + UroporphyrinogenIII → 2 S-Adenosyl-homocysteine + H+ + Precorrin 2 | cytosol | 2.1.1.107 | - | -
rxn02774_c0: S-Adenosyl-L-methionine:uroporphyrin-III C-methyltransferase | Precorrin 2 + NAD → Sirohydrochlorin + NADH + 2 H+ | cytosol | 1.3.1.76 | - | -
rxn02056_c0: S-Adenosyl-L-methionine:uroporphyrin-III C-methyltransferase | Sirohydrochlorin + Fe2+ → 2 H+ + Siroheme | cytosol | 4.99.1.4 | - | -
rxn02897_c0: Nicotinate-nucleotide:dimethylbenzimidazole phospho-D-ribosyltransferase | Nicotinate ribonucleotide + Dimethylbenzimidazole → H+ + Niacin + alpha-Ribazole 5'-phosphate | cytosol | 2.4.2.21 | - | -
rxn03150_c0: alpha-ribazole 5-phosphate phosphatase | alpha-Ribazole 5'-phosphate + H2O → alpha-Ribazole + Phosphate | cytosol | 3.1.3.73 | - | -

Genes: MDA3821715.1, MDA3822077.1